Cardiolipin Biosynthesis CL(10:0/14:0/16:0/23:0) (SMP0177484, PW179176)

Organism: Homo sapiens
Category: Metabolic

Description:
Cardiolipin (CL) is an important component of the inner mitochondrial membrane where it constitutes about 20% of the total lipid composition. It is essential for the optimal function of numerous enzymes that are involved in mitochondrial energy metabolism (Wikipedia). Cardiolipin biosynthesis occurs mainly in the mitochondria, but there also exists an alternative synthesis route for CDP-diacylglycerol that takes place in the endoplasmic reticulum. This second route may supplement this pathway. All membrane-localized enzymes are coloured dark green in the image. First, dihydroxyacetone phosphate (or glycerone phosphate) from glycolysis is used by the cytosolic enzyme glycerol-3-phosphate dehydrogenase [NAD(+)] to synthesize sn-glycerol 3-phosphate. Second, the mitochondrial outer membrane enzyme glycerol-3-phosphate acyltransferase esterifies an acyl-group to the sn-1 position of sn-glycerol 3-phosphate to form 1-acyl-sn-glycerol 3-phosphate (lysophosphatidic acid or LPA). Third, the enzyme 1-acyl-sn-glycerol-3-phosphate acyltransferase converts LPA into phosphatidic acid (PA or 1,2-diacyl-sn-glycerol 3-phosphate) by esterifying an acyl-group to the sn-2 position of the glycerol backbone. PA is then transferred to the inner mitochondrial membrane to continue cardiolipin synthesis. Fourth, magnesium-dependent phosphatidate cytidylyltransferase catalyzes the conversion of PA into CDP-diacylglycerol. Fifth, CDP-diacylglycerol--glycerol-3-phosphate 3-phosphatidyltransferase synthesizes phosphatidylglycerophosphate (PGP). Sixth, phosphatidylglycerophosphatase and protein-tyrosine phosphatase dephosphorylates PGP to form phosphatidylglycerol (PG). Last, cardiolipin synthase catalyzes the synthesis of cardiolipin by transferring a phosphatidyl group from a second CDP-diacylglycerol to PG. It requires a divalent metal cation cofactor.

Reactions among these elements:
1. Dihydroxyacetone phosphate + NADH => Glycerol 3-phosphate + NAD; catalyst: Glycerol-3-phosphate dehydrogenase [NAD(+)], cytoplasmic (GPD1)
2. Decanoyl-CoA + Glycerol 3-phosphate => Coenzyme A + LysoPA(10:0/0:0); catalyst: Glycerol-3-phosphate acyltransferase (GPAM), glycerol-3-phosphate acyltransferase
3. LysoPA(10:0/0:0) + Tetradecanoyl-CoA  => Coenzyme A + PA(10:0/14:0); catalyst: 1-Acyl-sn-glycerol-3-phosphate acyltransferase epsilon

Proteins:
Glycerol-3-phosphate dehydrogenase [NAD(+)], cytoplasmic (GPD1, P21695); 1-Acyl-sn-glycerol-3-phosphate acyltransferase epsilon (AGPAT5, Q9NUQ2); Phosphatidate cytidylyltransferase 2 (CDS2, O95674); CDP-diacylglycerol--glycerol-3-phosphate 3-phosphatidyltransferase, mitochondrial (PGS1, Q32NB8); Phosphatidylglycerophosphatase and protein-tyrosine phosphatase 1 (PTPMT1, Q8WUK0); Cardiolipin synthase (CRLS1, Q9UJA2); Glycerol-3-phosphate acyltransferase

Genes in the diagram:
GPAM

Metabolites:
CDP-DG(10:0/14:0); Coenzyme A; Cytidine monophosphate; Cytidine triphosphate; Decanoyl-CoA; Dihydroxyacetone phosphate; Glycerol 3-phosphate; Hydrogen Ion; LysoPA(10:0/0:0); NAD; NADH; PA(10:0/14:0); PG(16:0/16:0); PGP(10:0/14:0); Phosphate; Pyrophosphate; Tetradecanoyl-CoA ; Water

References:
PMID 16678169, PMID 21173190, PMID 22409430, PMID 18238778, PMID 16460752, PMID 24549054, PMID 7772607, PMID 14702039, PMID 17974005